eciCG875_repaired (xueliang20/MPECMM): genome-scale metabolic model of Corynebacterium glutamicum ATCC 13032
File eciCG875v2.xml in the GitHub repository xueliang20/MPECMM.

The model has 3454 reactions, 1939 metabolites and 0 genes. Metabolites by compartment: cytosol 1632, extracellular space 307.
The model file names no subsystems; reactions are grouped by the subsystem or pathway that their identifiers have in BiGG, VMH, KEGG or MetaCyc, so a group may be only a fragment of its pathway.

Subsystems (reactions, genes):
- Exchange and demand reactions: 855, 0
- Reactions with no subsystem: 513, 0
- Transport, Inner Membrane: 222, 0
- Transport: 191, 0
- Cofactor and Prosthetic Group Biosynthesis: 188, 0
- Cell Envelope Biosynthesis: 187, 0
- Nucleotide Salvage Pathway: 139, 0
- Glycerophospholipid metabolism: 133, 0
- Alternate Carbon Metabolism: 119, 0
- Transport, Outer Membrane Porin: 63, 0
- Inorganic Ion Transport and Metabolism: 61, 0
- Oxidative Phosphorylation: 60, 0
- Arginine and proline metabolism: 44, 0
- Glycolysis / Gluconeogenesis: 32, 0
- Membrane Lipid Metabolism: 30, 0
- Purine and Pyrimidine Biosynthesis: 30, 0
- Tyrosine, Tryptophan, and Phenylalanine Metabolism: 28, 0
- Methionine Metabolism: 25, 0
- tRNA charging: 25, 0
- Carbohydrates and related molecules: 24, 0
- Murein Biosynthesis: 21, 0
- Citric Acid Cycle: 20, 0
- Valine, leucine, and isoleucine metabolism: 20, 0
- Nitrogen metabolism: 18, 0
- Aromatic Compounds Degradation, B Ketoadipate pathway: 18, 0
- Cysteine Metabolism: 18, 0
- Threonine and Lysine Metabolism: 17, 0
- Histidine metabolism: 15, 0
- Fatty Acid Metabolism: 13, 0
- Folate Metabolism: 13, 0
- Murein Recycling: 12, 0
- Pyruvate metabolism: 12, 0
- Glycine and Serine Metabolism: 12, 0
- Anaplerotic Reactions: 10, 0
- Pentose phosphate pathway: 10, 0
- Complex Alcohol Metabolism: 9, 0
- Fatty acid synthesis: 9, 0
- Alanine and Aspartate Metabolism: 8, 0
- NAD Metabolism: 8, 0
- Transport, periplasmatic: 8, 0
- Transport, extracellular: 8, 0
- Glutamate metabolism: 7, 0
- Transport, Outer Membrane: 7, 0
- Tryptophan metabolism: 6, 0
- Methylglyoxal Metabolism: 6, 0
- Glyoxylate Metabolism: 5, 0
- Central Metabolism: 5, 0
- Galactose metabolism: 5, 0
- Inositol phosphate metabolism: 5, 0
- Thiamine metabolism: 5, 0
- Porphyrin and chlorophyll metabolism: 5, 0
- Nucleotides: 5, 0
- Propanoate metabolism: 4, 0
- Pantothenate and CoA biosynthesis: 4, 0
- Tyrosine metabolism: 4, 0
- Carbohydrate Metabolism: 4, 0
- Cofactor and Prosthetic Group Metabolism: 4, 0
- Fatty Acid Degradation: 4, 0
- Polyprenyl Metabolism: 4, 0
- Nucleotide Metabolism: 4, 0
- Glycine, serine and threonine metabolism: 3, 0
- Glycerolipid metabolism: 3, 0
- Fatty acid activation: 3, 0
- Vitamins and Cofactor Biosynthesis: 3, 0
- Alanine, aspartate and glutamate metabolism: 3, 0
- Purine metabolism: 3, 0
- Lysine metabolism: 3, 0
- Valine, leucine and isoleucine degradation: 3, 0
- Redox Metabolism: 2, 0
- Sulfur metabolism: 2, 0
- Pentose and glucuronate interconversions: 2, 0
- Amino acids and related molecules: 2, 0
- Alternate Carbon and Nitrogen source, Amines and Polyamines Metabolism: 2, 0
- Butanoate metabolism: 2, 0
- Ascorbate and aldarate metabolism: 2, 0
- Lysine degradation: 2, 0
- Raffinose Metabolism: 2, 0
- Sugar Metabolism: 2, 0
- Oxidoreduction of electron transfer metabolites: 2, 0
- Fructose and mannose metabolism: 2, 0
- Energy Production and Conversion: 2, 0
- TCA cycle: 2, 0
- 4 hydroxyphenylacetate catabolism: 2, 0
- Riboflavin metabolism: 2, 0
- Selenoamino acid metabolism: 2, 0
- Glutathione metabolism: 2, 0
- Aromatic Compound degradation: 2, 0
- Other Amino Acid Metabolism: 2, 0
- Lipopolysaccharide Biosynthesis / Recycling: 2, 0
- Lipids: 2, 0
- Cholesterol metabolism: 2, 0
- ROS Detoxification: 2, 0
- Benzoate degradation: 1, 0
- 1 2 Propanediol Catabolism: 1, 0
- Starch and sucrose metabolism: 1, 0
- Alternate Carbon, Ascorbate and Aldarate Metabolism: 1, 0
- Glyoxylate Biosynthesis: 1, 0
- Amino Acid Metabolism: 1, 0
- Aminosugars metabolism: 1, 0
- Nucleotide sugars metabolism: 1, 0
- Cell wall: 1, 0
- Coenzymes and prosthetic groups: 1, 0
- Energy Metabolism: 1, 0
- Cofactor Metabolism: 1, 0
- Vitamin B12 metabolism: 1, 0
- Terpenoid Biosynthesis: 1, 0
- Cofactor biosynthesis: Vitamin B12: 1, 0
- Vitamin B12 and protoheme metabolism: 1, 0
- Cysteine and methionine metabolism: 1, 0
- Fatty acid biosynthesis: 1, 0
- Folate biosynthesis: 1, 0
- Pyruvate Met: 1, 0
- Aromatic Compounds Degradation, Toluene Pathway: 1, 0
- Cofactor biosynthesis: Thiamine (B1): 1, 0
- Gluconeogenesis: 1, 0
- Glyoxylate and dicarboxylate metabolism: 1, 0
- Fatty acid elongation: 1, 0
- Amino acid metabolism: Cysteine and Methionine metabolism: 1, 0
- Biomass and maintenance functions: 1, 0
- Pyrimidine metabolism: 1, 0
- Respiration: 1, 0
- Methane metabolism: 1, 0
- Respiratory chain: 1, 0
- IMP Biosynthesis: 1, 0
- UTP/CTP de novo Synthesis: 1, 0
- Secondary transporters: 1, 0
- SUCC transport: 1, 0
- Transport, ABC system: 1, 0
- Metabolism of other amino acids: Selenoamino acid metabolism: 1, 0
- Phenylalanine, tyrosine and tryptophan biosynthesis: 1, 0
- Phenylalanine metabolism: 1, 0
- Amino acid metabolism: Valine, Leucine and Isoleucine biosynthesis: 1, 0
- UREA CYCLE: 1, 0

Biomass reaction CG_biomass cgl ATCC13032: 47.7 ATP + 47.7 H2O + 0.098705 arabino + 0.01039 DNA + 0.05195 RNA c + 0.098705 peptid + 0.10598 mycoli + 0.029092 phosph + 0.54028 protein + 0.002679 soluble-pool + 0.062224 ions <=> 47.7 H+ + 47.7 ADP + 47.7 Phosphate + Biomass: total